AGORA2 Clostridium bolteae 90B8: Pentose and glucuronate interconversions
Organism: Clostridium bolteae 90B8
30 reactions and 91 genes.

1. arabinose-5-phosphate isomerase, EC 5.3.1.13
   D-ribulose 5-phosphate(2-) <=> D-Arabinose 5-phosphate  (cytosol)
   Genes: HMPREF1097_RS16220

2. ATP:D-arabinose 5-phosphotransferase
   D-Arabinose + ATP <=> ADP + D-Arabinose 5-phosphate + proton  (cytosol)
   Genes: HMPREF1097_RS04235 or HMPREF1097_RS09605 or WP_002571281.1

3. D-Arabinonate hydro-lyase
   D-Arabinonate <=> 2-Dehydro-3-deoxy-D-xylonate + Water  (cytosol)
   Genes: WP_002571631.1 or HMPREF1097_RS10020 or WP_002566239.1 or HMPREF1097_RS10015

4. L-arabinitol:NADP oxidoreductase, EC 1.1.1.21
   L-arabinitol + Nicotinamide adenine dinucleotide phosphate <=> L-arabinose + proton + Nicotinamide adenine dinucleotide phosphate - reduced  (cytosol)
   Genes: HMPREF1097_RS09215 or HMPREF1097_RS22115

5. L-arabinose isomerase, EC 5.3.1.4
   L-arabinose <=> L-Ribulose  (cytosol)
   Genes: (HMPREF1097_RS17365 or WP_002572251.1) or (WP_002571932.1 or HMPREF1097_RS16700 or HMPREF1097_RS14445)

6. altronate hydrolase, EC 4.2.1.7
   D-Altronate => 2-Dehydro-3-deoxy-D-gluconate + Water  (cytosol)
   Genes: WP_038281931.1 or WP_002569570.1 or WP_002572787.1 or HMPREF1097_RS18995 or WP_002571670.1

7. 2-dehydro-3-deoxygluconokinase, EC 2.7.1.178, 2.7.1.45
   2-Dehydro-3-deoxy-D-gluconate + ATP => 2-Dehydro-3-deoxy-D-gluconate 6-phosphate + ADP + proton  (cytosol)
   Genes: HMPREF1097_RS18975 or HMPREF1097_RS18980 or HMPREF1097_RS23040

8. 2-deoxy-D-gluconate 3-dehydrogenase
   2-Dehydro-3-deoxy-D-gluconate + Nicotinamide adenine dinucleotide <=> 2,5-Diketo-3-deoxy-D-gluconate + proton + Nicotinamide adenine dinucleotide - reduced  (cytosol)
   Genes: HMPREF1097_RS21015 or HMPREF1097_RS16225 or WP_002571836.1 or WP_002569058.1 or HMPREF1097_RS10985 or WP_002571483.1 or HMPREF1097_RS05285 or WP_002565196.1 or HMPREF1097_RS23100

9. 2-deoxy-D-gluconate 3-dehydrogenase
   2-Deoxy-D-gluconate + Nicotinamide adenine dinucleotide <=> 3-Dehydro-2-deoxy-D-gluconate + proton + Nicotinamide adenine dinucleotide - reduced  (cytosol)
   Genes: HMPREF1097_RS21015 or HMPREF1097_RS16225 or WP_002569058.1 or WP_002571836.1 or HMPREF1097_RS10985 or HMPREF1097_RS05285 or WP_002571483.1 or WP_002565196.1 or HMPREF1097_RS23100

10. D ribose aldose ketose isomerase
   D-ribose <=> D-ribulose  (cytosol)
   Genes: HMPREF1097_RS02690

11. D-Gluconate:NAD+ 5-oxidoreductase
   D-gluconate + Nicotinamide adenine dinucleotide <=> 5-Dehydro-D-gluconate + proton + Nicotinamide adenine dinucleotide - reduced  (cytosol)
   Genes: WP_002572786.1 or WP_002569728.1

12. D-Galactono-1,4-lactone hydroxyacylhydrolase
   gamma-D-Galactonolactone + Water <=> D-Galactonate + proton  (cytosol)
   Genes: WP_038282527.1

13. ATP:D-galacturonate 1-phosphotransferase
   ATP + D-Galacturonate <=> ADP + D-Galacturonate 1-phosphate  (cytosol)
   Genes: HMPREF1097_RS19050 or WP_002572514.1

14. glucuronate isomerase (D-glucuronate), EC 5.3.1.12
   D-glucuronate <=> D-Fructuronate  (cytosol)
   Genes: (HMPREF1097_RS19005 or WP_002564691.1 or WP_002572785.1 or HMPREF1097_RS20990) or WP_002567575.1

15. Mannonate oxidoreductase, EC 1.1.1.57
   D-Mannonate + Nicotinamide adenine dinucleotide <=> D-Fructuronate + proton + Nicotinamide adenine dinucleotide - reduced  (cytosol)
   Genes: WP_051069843.1 or HMPREF1097_RS16210 or HMPREF1097_RS26000

16. glucuronate isomerase (D-galacturonate), EC 5.3.1.12
   D-Galacturonate <=> D-Tagaturonate  (cytosol)
   Genes: (WP_002572785.1 or HMPREF1097_RS20990 or HMPREF1097_RS19005 or WP_002564691.1) or WP_002567575.1

17. tagaturonate reductase, EC 1.1.1.58
   D-Altronate + Nicotinamide adenine dinucleotide <=> proton + Nicotinamide adenine dinucleotide - reduced + D-Tagaturonate  (cytosol)
   Genes: (HMPREF1097_RS12070 or HMPREF1097_RS21100) or (WP_002571669.1 or WP_002572799.1)

18. lacaldehyde reductase (R-propane-1,2-diol forming), EC 1.1.1.77
   proton + (R)-lactaldehyde + Nicotinamide adenine dinucleotide - reduced <=> (R)-propane-1,2-diol + Nicotinamide adenine dinucleotide  (cytosol)
   Genes: WP_002569784.1 or HMPREF1097_RS15975

19. Lacaldehyde reductase (R-propane-1,2-diol forming), NADPH, EC 1.1.1.21
   proton + (R)-lactaldehyde + Nicotinamide adenine dinucleotide phosphate - reduced <=> (R)-propane-1,2-diol + Nicotinamide adenine dinucleotide phosphate  (cytosol)
   Genes: HMPREF1097_RS06505

20. D-mannonate hydrolyase, EC 4.2.1.8
   D-Mannonate => 2-Dehydro-3-deoxy-D-gluconate + Water  (cytosol)
   Genes: WP_002570225.1 or WP_002572898.1 or WP_002569732.1 or HMPREF1097_RS22040 or HMPREF1097_RS01085 or HMPREF1097_RS16205 or HMPREF1097_RS05075

21. ATP:D-ribulose-5-phosphate 1-phosphotransferase, EC 2.7.1.19
   ATP + D-ribulose 5-phosphate(2-) <=> ADP + proton + D-Ribulose 1,5-bisphosphate  (cytosol)
   Genes: HMPREF1097_RS24195

22. L-ribulose-5-phosphate 3-epimerase, EC 5.1.3.22, 5.-.-.-
   L-Ribulose 5-phosphate <=> L-Xylulose 5-phosphate  (cytosol)
   Genes: 997897.5.301_38.peg or 997897.5.4356_38.peg

23. L-ribulose-phosphate 4-epimerase, EC 5.1.3.4
   L-Ribulose 5-phosphate <=> D-xylulose 5-phosphate(2-)  (cytosol)
   Genes: HMPREF1097_RS08110 or WP_002568264.1 or WP_002571079.1 or HMPREF1097_RS17375 or WP_002565173.1 or HMPREF1097_RS28280 or HMPREF1097_RS07790 or HMPREF1097_RS01415 or HMPREF1097_RS21445

24. Rhamnulokinase, EC 2.7.1.5
   ATP + L-xylulose <=> ADP + proton + L-Xylulose 1-phosphate  (cytosol)
   Genes: HMPREF1097_RS21970 or HMPREF1097_RS19765 or HMPREF1097_RS17760 or WP_002572593.1

25. UDP galactose:undecaprenyl-phosphate galactose phosphotransferase
   Undecaprenyl phosphate + UDP-D-galactose(2-) <=> alpha-D-Galactosyl-diphosphoundecaprenol + UMP  (cytosol)
   Genes: HMPREF1097_RS05365 or HMPREF1097_RS05560

26. UDP-L-arabinose 4-epimerase
   UDP-L-arabinose <=> UDP-alpha-D-xylose(2-)  (cytosol)
   Genes: WP_002570306.1

27. UDP-glucose 4,6-hydro-lyase (UDP-4-dehydro-6-deoxy-D-glucose-forming)
   UDPglucose <=> Water + UDP-4-dehydro-6-deoxy-D-glucose  (cytosol)
   Genes: HMPREF1097_RS22040 or WP_002569732.1 or WP_002572898.1 or WP_002570225.1 or HMPREF1097_RS01085 or HMPREF1097_RS16205 or HMPREF1097_RS05075

28. xylose isomerase, EC 5.3.1.5
   aldehydo-D-xylose <=> D-xylulose  (cytosol)
   Genes: (WP_002571734.1 or WP_002573561.1 or WP_002571756.1 or WP_002569036.1 or WP_002572678.1 or WP_002572675.1 or HMPREF1097_RS20340) or (WP_002566351.1 or HMPREF1097_RS03345)

29. 3-Dehydro-L-gulonate:NAD+ 2-oxidoreductase, EC 1.1.1.130
   3-dehydro-L-gulonate + Nicotinamide adenine dinucleotide phosphate <=> (4R,5S)-4,5,6-trihydroxy-2,3-dioxohexanoate + proton + Nicotinamide adenine dinucleotide phosphate - reduced  (cytosol)
   Genes: (HMPREF1097_RS19245 or WP_002564737.1 or WP_002566898.1) or (WP_002564737.1 or HMPREF1097_RS19245 or WP_002566898.1)

30. 2,3 dioxo-L-gulonate reductase, EC 1.1.1.-
   (4R,5S)-4,5,6-trihydroxy-2,3-dioxohexanoate + proton + Nicotinamide adenine dinucleotide - reduced => 3-dehydro-L-gulonate + Nicotinamide adenine dinucleotide  (cytosol)
   Genes: (WP_002566898.1 or HMPREF1097_RS19245 or WP_002564737.1) or (WP_002566898.1 or WP_002564737.1 or HMPREF1097_RS19245)

Genes: HMPREF1097_RS19245, WP_002564737.1, WP_002566898.1, HMPREF1097_RS16220, WP_002571631.1, HMPREF1097_RS10020, WP_002566239.1, HMPREF1097_RS10015, HMPREF1097_RS09215, HMPREF1097_RS22115, WP_038281931.1, WP_002569570.1, WP_002572787.1, HMPREF1097_RS18995, WP_002571670.1, HMPREF1097_RS04235, HMPREF1097_RS09605, WP_002571281.1, HMPREF1097_RS17365, WP_002572251.1, WP_002571932.1, HMPREF1097_RS16700, HMPREF1097_RS14445, HMPREF1097_RS18975, HMPREF1097_RS18980, HMPREF1097_RS23040, HMPREF1097_RS21015, HMPREF1097_RS16225, WP_002571836.1, WP_002569058.1, HMPREF1097_RS10985, WP_002571483.1, HMPREF1097_RS05285, WP_002565196.1, HMPREF1097_RS23100, HMPREF1097_RS02690, WP_002572786.1, WP_002569728.1, WP_038282527.1, HMPREF1097_RS19050, WP_002572514.1, HMPREF1097_RS19005, WP_002564691.1, WP_002572785.1, HMPREF1097_RS20990, WP_002567575.1, WP_002569784.1, HMPREF1097_RS15975, HMPREF1097_RS06505, WP_051069843.1, HMPREF1097_RS16210, HMPREF1097_RS26000, WP_002570225.1, WP_002572898.1, WP_002569732.1, HMPREF1097_RS22040, HMPREF1097_RS01085, HMPREF1097_RS16205, HMPREF1097_RS05075, HMPREF1097_RS24195, 997897.5.301_38.peg, 997897.5.4356_38.peg, HMPREF1097_RS08110, WP_002568264.1, WP_002571079.1, HMPREF1097_RS17375, WP_002565173.1, HMPREF1097_RS28280, HMPREF1097_RS07790, HMPREF1097_RS01415, HMPREF1097_RS21445, HMPREF1097_RS21970, HMPREF1097_RS19765, HMPREF1097_RS17760, WP_002572593.1, HMPREF1097_RS12070, HMPREF1097_RS21100, WP_002571669.1, WP_002572799.1, HMPREF1097_RS05365, HMPREF1097_RS05560, WP_002570306.1, WP_002571734.1, WP_002573561.1, WP_002571756.1, WP_002569036.1, WP_002572678.1, WP_002572675.1, HMPREF1097_RS20340, WP_002566351.1, HMPREF1097_RS03345